NAD metabolism in Enterococcus faecalis 12107
Subsystem of AGORA2 Enterococcus faecalis 12107, a genome-scale metabolic model of Enterococcus faecalis 12107, version 2.01. It holds 11 reactions and 9 genes.

1. NAD Kinase (NADK), EC 2.7.1.23
   ATP + NAD+ -> ADP + H+ + NADP+  (cytosol)
   Genes: UMM_RS14145
   Rhea 18632; KEGG R00104; MetaNetX MNXR101882

2. NAD kinase (dTTP) (NADK2), EC 2.7.1.23
   dTTP + NAD+ -> dTDP + H+ + NADP+  (cytosol)
   Genes: UMM_RS14145
   MetaNetX MNXR94325

3. NADH peroxidase (NPR)
   Hydrogen peroxide + H+ + NADH -> 2 H2O + NAD+  (cytosol)
   Genes: UMM_RS11675

4. Purine-Nucleoside Phosphorylase (PNP), EC 2.4.2.-, 2.4.2.1
   phosphate + N-Ribosylnicotinamide <-> H+ + Nicotinamide + alpha-D-Ribose 1-phosphate  (cytosol)
   Genes: (UMM_RS04355 or UMM_RS04360) or UMM_RS04355
   KEGG R02294; MetaNetX MNXR103048

5. nicotinamidase (NNAM), EC 3.5.1.19
   H2O + Nicotinamide -> Nicotinate + Ammonium  (cytosol)
   Genes: UMM_RS16515
   MetaNetX MNXR83458

6. NAPRTase (NAPRT), EC 2.4.2.11
   H+ + Nicotinate + 5-Phospho-alpha-D-ribose 1-diphosphate -> Nicotinate D-ribonucleotide + Diphosphate  (cytosol)
   Genes: UMM_RS13950
   MetaNetX MNXR101910

7. Nicotinate-Nucleotide Adenylyltransferase (NNATr), EC 2.7.7.1, 2.7.7.18
   ATP + H+ + Nicotinate D-ribonucleotide -> Deamino-NAD+ + Diphosphate  (cytosol)
   Genes: 1158664.3.2295_4.peg
   Rhea 22863; KEGG R03005; MetaNetX MNXR101978

8. NAD synthase (nh3) (NADS1), EC 6.3.1.5, 6.3.5.1
   ATP + Deamino-NAD+ + Ammonium -> AMP + H+ + NAD+ + Diphosphate  (cytosol)
   Genes: 1158664.3.2059.peg
   Rhea 21191; KEGG R00189; MetaNetX MNXR101897

9. Nicotinate-nucleotide dimethylbenzimidazole phosphoribosyltransferase (NNDMBRT), EC 2.4.2.21
   5,6-Dimethylbenzimidazole + Nicotinate D-ribonucleotide -> N1-(5-Phospho-alpha-D-ribosyl)-5,6-dimethylbenzimidazole + H+ + Nicotinate  (cytosol)
   MetaNetX MNXR3837

10. nucleotide phosphatase (NP1_r), EC 2.4.2.1
   H+ + Nicotinate + alpha-D-Ribose 1-phosphate <-> Nicotinate D-ribonucleoside + phosphate  (cytosol)
   Genes: UMM_RS04360 or UMM_RS04355
   MetaNetX MNXR3856

11. Nicotinate D-Ribonucleotide Phosphohydrolase (NT5C), EC 3.1.3.-, 3.1.3.5
   H2O + Nicotinate D-ribonucleotide -> Nicotinate D-ribonucleoside + phosphate  (cytosol)
   Genes: UMM_RS03900
   Rhea 30938; KEGG R03346; MetaNetX MNXR102027